A KEGG organism pathway
Organism: Providencia stuartii BE2467 (Prokaryotes > Bacteria > Enterobacteria > Providencia)
The steps and any description are KEGG's general ones. This genome's genes are matched to them by orthology.
Only part of this genome's gene assignments is listed here.

[Reactions]
- Acrylamide => Acrylic acid. Acrylic acid + Ammonia <=> Acrylamide + H2O (R05551, EC 3.5.1.4). Catalysed by amidase: amiE (BGK56_19955).
- Phenylacetaldehyde => Phenylacetic acid. Phenylacetaldehyde + NAD+ + H2O <=> Phenylacetic acid + NADH + H+ (R02536, EC 1.2.1.39). Catalysed by phenylacetaldehyde dehydrogenase: BGK56_10670.
- 2-Phenylacetamide => Phenylacetic acid. 2-Phenylacetamide + H2O <=> Phenylacetic acid + Ammonia (R02540, EC 3.5.1.4). Catalysed by amidase: amiE.

This pathway is Styrene degradation - Providencia stuartii BE2467.
KEGG pathway psta00643
Class: Metabolism > Xenobiotics biodegradation and metabolism
